Urea cycle in Listeria monocytogenes
Subsystem of Listeria_monocytogenes_4a_L99 (opencobra/cobratoolbox), a genome-scale metabolic model of Listeria monocytogenes. It holds 7 reactions and 4 genes.

1. N-acetylglutamate synthase (ACGS), EC 2.3.1.1
   Acetyl-CoA + L-glutamate(1-) → H+ + CoA + N-acetyl-L-glutamate(2-)  (cytosol)
   Genes: 565047.3.peg.1674

2. Acetylornithine deacetylase, reversible (ACODAr)
   H2O + N(2)-acetyl-L-ornithine ⇌ acetate + Ornithine  (cytosol)
   Genes: 565047.3.peg.289

3. ornithine carbamoyltransferase (OCBT), EC 2.1.3.3
   Ornithine + Carbamoyl phosphate ⇌ H+ + phosphate + L-citrulline  (cytosol)
   Genes: 565047.3.peg.1671

4. Ornithine Decarboxylase (ORNDC), EC 4.1.1.17
   H+ + Ornithine → CO2 + Putrescine  (cytosol)

5. spermidine synthase (SPMS), EC 2.5.1.16
   S-Adenosylmethioninamine + Putrescine → H+ + 5-Methylthioadenosine + Spermidine  (cytosol)

6. N-acetyl-g-glutamyl-phosphate reductase (AGPR), EC 1.2.1.38
   NADP+ + phosphate + 2-acetamido-5-oxopentanoate ⇌ H+ + NADPH + N-acetyl-L-gamma-glutamyl phosphate(3-)  (cytosol)
   Genes: 565047.3.peg.1675

7. L-glutamate 5-semialdehyde dehydratase (spontaneous) (G5SADs)
   L-Glutamate 5-semialdehyde → H2O + H+ + 1-Pyrroline-5-carboxylate  (cytosol)

Genes: 565047.3.peg.1674, 565047.3.peg.289, 565047.3.peg.1675, 565047.3.peg.1671